47839.7 (emmamglass/ProbioticsAndWomensHealth): Chlorocyclohexane and chlorobenzene degradation
Organism: Mycobacterium triplex
16 reactions and 28 genes.
The model file names no subsystems; reactions are grouped by the subsystem or pathway that their identifiers have in BiGG, VMH, KEGG or MetaCyc, so a group may be only a fragment of its pathway.
Gene identifiers with a prefix, such as mfj:MFLOJ_02820, appear to be sequence matches in KEGG and can belong to other species.

- trans-4-Carboxymethylenebut-2-en-4-olide + H2O <-> Maleylacetate + H+ in the cytosol. 4-carboxymethylenebut-2-en-4-olide lactonohydrolase (EC 3.1.1.45), encoded by mfj:MFLOJ_02820 or tpx:Turpa_0281 or mfj:MFLOJ_47000 or pmaa:CPA52_04355 or mfj:MFLOJ_14750 or mhas:MHAS_01864 or mfj:MFLOJ_51790 or kal:KALB_5842.
- 4-Carboxymethylenebut-2-en-4-olide + H2O <-> H+ + Maleylacetate in the cytosol. 4-Carboxymethylenebut-2-en-4-olide lactonohydrolase (EC 3.1.1.45), encoded by mfj:MFLOJ_02820 or tpx:Turpa_0281 or mfj:MFLOJ_47000 or pmaa:CPA52_04355 or mfj:MFLOJ_14750 or mhas:MHAS_01864 or mfj:MFLOJ_51790 or kal:KALB_5842.
- 2,5-Dichloro-carboxymethylenebut-2-en-4-olide + H2O -> 2,5-Dichloro-4-oxohex-2-enedioate + H+ in the cytosol. 4-carboxymethylenebut-2-en-4-olide lactonohydrolase (EC 3.1.1.45), encoded by mfj:MFLOJ_02820 or tpx:Turpa_0281 or mfj:MFLOJ_47000 or pmaa:CPA52_04355 or mfj:MFLOJ_14750 or mhas:MHAS_01864 or mfj:MFLOJ_51790 or kal:KALB_5842.
- 2,3,5-Trichlorodienelactone + H2O -> 2,3,5-Trichloromaleylacetate + H+ in the cytosol. 2,3,5-trichlorodienelactone lactonohydrolase (EC 3.1.1.45), encoded by mfj:MFLOJ_02820 or tpx:Turpa_0281 or mfj:MFLOJ_47000 or pmaa:CPA52_04355 or mfj:MFLOJ_14750 or mhas:MHAS_01864 or mfj:MFLOJ_51790 or kal:KALB_5842.
- Protoanemonin + H2O <-> cis-Acetylacrylate + H+ in the cytosol. Protoanemonin lactonohydrolase (EC 3.1.1.45), encoded by mfj:MFLOJ_02820 or tpx:Turpa_0281 or mfj:MFLOJ_47000 or pmaa:CPA52_04355 or mfj:MFLOJ_14750 or mhas:MHAS_01864 or mfj:MFLOJ_51790 or kal:KALB_5842.
- 1,3,4,6-Tetrachloro-1,4-cyclohexadiene + H2O <-> H+ + Cl- + 2,4,5-Trichloro-2,5-cyclohexadiene-1-ol in the cytosol. 1,3,4,6-Tetrachloro-1,4-cyclohexadiene chlorohydrolase (EC 3.8.1.5), encoded by cfi:Celf_3754 or mfj:MFLOJ_06360 or mfj:MFLOJ_07610 or ome:OLMES_3894 or samy:DB32_007926 or msm:MSMEG_6837 or mfj:MFLOJ_58400.
- 2,4,5-Trichloro-2,5-cyclohexadiene-1-ol + H2O <-> Cl- + 2,5-Dichloro-2,5-cyclohexadiene-1,4-diol + H+ in the cytosol. LINB2-RXN (EC 3.8.1.5), encoded by cfi:Celf_3754 or mfj:MFLOJ_06360 or mfj:MFLOJ_07610 or ome:OLMES_3894 or samy:DB32_007926 or msm:MSMEG_6837 or mfj:MFLOJ_58400.
- beta-BHC + H2O <-> beta-2,3,4,5,6-Pentachlorocyclohexanol + H+ + Cl- in the cytosol. beta-hexachlorocyclohexane halidohydrolase (EC 3.8.1.5), encoded by cfi:Celf_3754 or mfj:MFLOJ_06360 or mfj:MFLOJ_07610 or ome:OLMES_3894 or samy:DB32_007926 or msm:MSMEG_6837 or mfj:MFLOJ_58400.
- H2O + beta-2,3,4,5,6-Pentachlorocyclohexanol <-> beta-2,3,5,6-Tetrachloro-1,4-cyclohexanediol + H+ + Cl- in the cytosol. beta-2,3,4,5,6-Pentachlorocyclohexanol halidohydrolase (EC 3.8.1.5), encoded by cfi:Celf_3754 or mfj:MFLOJ_06360 or mfj:MFLOJ_07610 or ome:OLMES_3894 or samy:DB32_007926 or msm:MSMEG_6837 or mfj:MFLOJ_58400.
- H2O + Chloroacetic acid <-> H+ + Cl- + Glycolate in the cytosol. Chloroacetic acid halidohydrolase (EC 3.8.1.2, 3.8.1.3), encoded by suam:BOO69_09885 or bvi:Bcep1808_4587 or mfj:MFLOJ_42220 or pstg:E8M01_16940 or bja:blr6965 or bcep:APZ15_36080 or mfj:MFLOJ_00180 or nda:Ndas_1021.
- 2,4-D + O2 + 2-Oxoglutarate -> 2,4-Dichlorophenol + CO2 + Succinate + Glyoxalate in the cytosol. rxn06912 (EC 1.14.11.-), encoded by svc:STVA_09950.
- 2,4-Dichlorophenol + NADPH + O2 + H+ -> 3,5-Dichlorocatechol + H2O + NADP in the cytosol. 2,4-dichlorophenol,NADPH:oxygen oxidoreductase(6-hydroxylating) (EC 1.14.13.20), encoded by reb:XU06_29335.
- 2 4-CPA + O2 -> 2 p-Chlorophenol + 2 Glyoxalate in the cytosol. rxn03786 (EC 1.14.11.-), encoded by svc:STVA_09950.
- p-Chlorophenol + NADPH + O2 + H+ -> H2O + NADP + 4-Chlorocatechol in the cytosol. 4-Chlorophenol,Nadph:Oxygen Oxidoreductase (6-Hydroxylating) (EC 1.14.13.-, 1.14.13.20, 1.14.13.7), encoded by reb:XU06_29335.
- 4-Chlorocatechol + O2 -> 5-Chloro-2-hydroxymuconic semialdehyde + H+ in the cytosol. rxn03706 (EC 1.13.11.2), encoded by roa:Pd630_LPD14005 or reu:Reut_B5807.
- Hydroxyquinol + O2 -> 2 H+ + Maleylacetate in the cytosol. Benzene-1,2,4-triol:oxygen 1,2-oxidoreductase (decyclizing) (EC 1.13.11.37), encoded by mfj:MFLOJ_58920.